# Lysine degradation - Mycobacterium tuberculosis Haarlem
KEGG pathway mtul00310
Organism: Mycobacterium tuberculosis Haarlem (Prokaryotes > Bacteria > Actinomycetota > Mycobacterium)
Derived from the reference map by orthology, which does not show that the pathway is active here.
Class: Metabolism > Amino acid metabolism

Reactions:
- 5-Aminopentanoate <=> 5-Oxopentanoate. 5-Aminopentanoate + 2-Oxoglutarate <=> 5-Oxopentanoate + L-Glutamate (R02274, EC 2.6.1.48). Catalysed by 4-aminobutyrate aminotransferase / (S)-3-amino-2-methylpropionate transaminase / 5-aminovalerate transaminase: TBHG_02525.
- 5-Oxopentanoate <=> Glutarate. 5-Oxopentanoate + NAD+ + H2O <=> Glutarate + NADH + H+ (R02401, EC 1.2.1.20). Catalysed by succinate-semialdehyde dehydrogenase / glutarate-semialdehyde dehydrogenase: TBHG_00234, TBHG_01688.
- Glutaryl-CoA => Crotonoyl-CoA. Glutaryl-CoA + Electron-transferring flavoprotein <=> Crotonoyl-CoA + Reduced electron-transferring flavoprotein + CO2 (R02488, EC 1.3.8.6). Catalysed by glutaryl-CoA dehydrogenase: TBHG_00394.
- Crotonoyl-CoA => (S)-3-Hydroxybutanoyl-CoA. (S)-3-Hydroxybutanoyl-CoA <=> Crotonoyl-CoA + H2O (R03026, EC 4.2.1.17). Catalysed by enoyl-CoA hydratase: TBHG_01054, TBHG_02423, TBHG_01450, TBHG_02968; 3-hydroxyacyl-CoA dehydrogenase / enoyl-CoA hydratase / 3-hydroxybutyryl-CoA epimerase: TBHG_00848.
- (S)-3-Hydroxybutanoyl-CoA <=> Acetoacetyl-CoA. (S)-3-Hydroxybutanoyl-CoA + NAD+ <=> Acetoacetyl-CoA + NADH + H+ (R01975, EC 1.1.1.35). Catalysed by 3-hydroxyacyl-CoA dehydrogenase / enoyl-CoA hydratase / 3-hydroxybutyryl-CoA epimerase: TBHG_00848.
- Acetoacetyl-CoA => Acetyl-CoA. 2 Acetyl-CoA <=> CoA + Acetoacetyl-CoA (R00238, EC 2.3.1.9). Catalysed by acetyl-CoA C-acetyltransferase: TBHG_03496, TBHG_03486, TBHG_01058, TBHG_01310, TBHG_01822, TBHG_00847, TBHG_00900, TBHG_00243.
- L-2-Aminoadipate 6-semialdehyde <=> L-2-Aminoadipate (R13037). Catalysed by L-aminoadipate-semialdehyde dehydrogenase: TBHG_03229.
- Enzyme N6-(dihydrolipoyl)lysine => Enzyme N6-(lipoyl)lysine. Enzyme N6-(dihydrolipoyl)lysine + NAD+ <=> Enzyme N6-(lipoyl)lysine + NADH + H+ (R07618, EC 1.8.1.4). Catalysed by dihydrolipoyl dehydrogenase: TBHG_00459.
- (S)-5-Amino-3-oxohexanoic acid => Acetoacetate + L-3-Aminobutyryl-CoA. (S)-5-Amino-3-oxohexanoic acid + Acetyl-CoA <=> L-3-Aminobutyryl-CoA + Acetoacetate (R10564, EC 2.3.1.247). Catalysed by 3-keto-5-aminohexanoate cleavage enzyme: TBHG_01676.
- 4-Trimethylammoniobutanal => 4-Trimethylammoniobutanoate. 4-Trimethylammoniobutanal + NAD+ + H2O <=> 4-Trimethylammoniobutanoate + NADH + H+ (R03283, EC 1.2.1.3). Catalysed by aldehyde dehydrogenase (NAD+): TBHG_00760, TBHG_00147, TBHG_00223.
